output_orthofinder_from_HS (PaulineGHG/aucomana): 2-carboxy-1,4-naphthoquinol biosynthesis
Organism: an organism or community that the file does not name
5 reactions and 6 genes.

1. isochorismate synthase, entC
   chorismate <-> isochorismate  (cytosol)
   Genes: (c2809) or (c0680)

2. 2-succinyl-6-hydroxy-2, 4-cyclohexadiene-1-carboxylic acid synthase/2-oxoglutarate decarboxylase
   2-succinyl-5-enolpyruvoyl-6-hydroxy-3-cyclohexene-1-carboxylate -> (1R,6R)-6-hydroxy-2-succinylcyclohexa-2,4-diene-1-carboxylate + pyruvate  (cytosol)
   Genes: c2808

3. o-succinylbenzoic acid (OSB) synthetase
   (1R,6R)-6-hydroxy-2-succinylcyclohexa-2,4-diene-1-carboxylate -> 2-succinylbenzoate + H2O  (cytosol)
   Genes: c2804

4. o-succinylbenzoate-CoA ligase
   2-succinylbenzoate + CoA + ATP -> 4-(2'-carboxyphenyl)-4-oxobutyryl-CoA + AMP + diphosphate  (cytosol)
   Genes: c2803

5. naphthoate synthase
   H+ + 4-(2'-carboxyphenyl)-4-oxobutyryl-CoA -> 1,4-dihydroxy-2-naphthoyl-CoA + H2O  (cytosol)
   Genes: c2805